Pediococcus pentosaceus ATCC 25745 (saranicolesousa/Project), a genome-scale metabolic model of Pediococcus pentosaceus ATCC 25745: subsystems with one or two reactions
The model file names no subsystems; reactions are grouped by the subsystem or pathway that their identifiers have in BiGG, VMH, KEGG or MetaCyc, so a group may be only a fragment of its pathway.

Benzoate degradation
- 2-Hydroxymuconate ⇌ 4-Oxalocrotonate in the cytoplasm. 4-oxalocrotonate tautomerase (EC 5.3.2.6), encoded by g.647.peg.1380.

Tyrosine metabolism
- proton + Nicotinamide adenine dinucleotide - reduced + 3,4-Dihydroxymandelaldehyde ⇌ Nicotinamide adenine dinucleotide + 3,4-Dihydroxyphenylethyleneglycol in the cytoplasm. 3,4-Dihydroxyphenylethyleneglycol:NAD+ oxidoreductase (EC 1.1.1.1), encoded by g.647.peg.98 or g.647.peg.1421.

Purine catabolism
- proton + 5-amino-1-(5-phospho-D-ribosyl)imidazole-4-carboxylate → carbon dioxide + 5-amino-1-(5-phospho-D-ribosyl)imidazole in the cytoplasm. 5aizc decarboxylase (EC 4.1.1.21), encoded by ((g.647.peg.575 or g.647.peg.612) and g.647.peg.784) or g.647.peg.612 or g.647.peg.575 or g.647.peg.784.
- Water + Ureidoglycine ⇌ Ammonium + (-)-Ureidoglycolate in the cytoplasm. Ureidoglycine aminohydrolase (EC 3.5.3.26), encoded by g.647.peg.485 or g.647.peg.168.

Methane metabolism
- D-arabino-6-Phospho-hex-3-ulose ⇌ D-Fructose 6-phosphate in the cytoplasm. 6-phospho-3-hexuloisomerase (EC 5.3.1.27), encoded by g.647.peg.974.

Energy Production and Conversion
- Water + Salicin 6-phosphate → 2-(Hydroxymethyl)phenol + beta-D-glucose 6-phosphate in the cytoplasm. Salicin 6 phosphate glucohydrolase (EC 3.2.1.86), encoded by g.647.peg.550 or g.647.peg.353 or g.647.peg.276 or g.647.peg.887 or g.647.peg.1234 or g.647.peg.550 or g.647.peg.1234 or g.647.peg.276 or g.647.peg.887 or g.647.peg.353.
- proton + pyruvate + Thiamine diphosphate → carbon dioxide + Hydroxy ethyl Thiamin diphosphate in the cytoplasm. pyruvatethiamin diphosphate acetaldehydetransferase (EC 2.2.1.6), encoded by 278197.10.peg.377.

Carbohydrate Metabolism
- proton + (S)-2-Acetolactate → carbon dioxide + (R)-Acetoin in the cytoplasm. acetolactate decarboxylase (EC 4.1.1.5), encoded by g.647.peg.1103.

UREA CYCLE
- Water + N(2)-acetyl-L-ornithine ⇌ acetate + Ornithine in the cytoplasm. Acetylornithine deacetylase, reversible (EC 3.5.1.14, 3.5.1.16), encoded by g.647.peg.919.
- 2 proton + Water + L-citrulline ⇌ Ammonium + carbon dioxide + Ornithine in the cytoplasm. L Citrulline N5 carbamoyldihydrolase, encoded by g.647.peg.1161.

Vitamin B12 metabolism
- GTP + Adenosyl cobinamide → proton + Adenosyl cobinamide phosphate + GDP in the cytoplasm. Adenosyl cobinamide kinase (GTP) (EC 2.7.1.156), encoded by g.647.peg.598.

Cysteine Metabolism
- Water + L-cysteinylglycine → Glycine + L-cysteine in the cytoplasm. alanyl aminopeptidase (cys-gly) (EC 3.4.11.1), encoded by g.647.peg.1157.
- Water + adenosine 3',5'-bismonophosphate(4-) → hydrogenphosphate + AMP in the cytoplasm. 3',5'-bisphosphate nucleotidase (EC 3.1.3.7), encoded by unknown gene.

Respiration
- 4 proton [extracellular] + ADP [cytoplasm] + hydrogenphosphate [cytoplasm] → 3 proton [cytoplasm] + Water [cytoplasm] + ATP [cytoplasm]. ATP synthase (four protons for one ATP) (EC 3.6.3.14), encoded by 278197.10.peg.1154 and 278197.10.peg.1155 and 278197.10.peg.1156 and 278197.10.peg.1157 and 278197.10.peg.1158 and 278197.10.peg.1159 and 278197.10.peg.1160 and 278197.10.peg.1161.
- proton + Nicotinamide adenine dinucleotide + 2 Fe2+ ⇌ Nicotinamide adenine dinucleotide - reduced + 2 Fe3+ in the cytoplasm. Fe2 NAD oxidoreductase, encoded by g.647.peg.464 or g.647.peg.1142.

Biotin metabolism
- ATP + Holocarboxylase (biotin covalent bound to Lys residue of apoC) + Bicarbonate → proton + ADP + hydrogenphosphate + Carboxybiotin-carboxyl-carrier protein in the cytoplasm. biotin-carboxyl-carrier-protein:carbon-dioxide ligase (ADP-forming), encoded by unknown gene and g.647.peg.1389 and g.647.peg.257 and g.647.peg.1615.
- Water + Biocytin → L-lysinium(1+) + Biotin in the cytoplasm. biotinidase (biotin) (EC 3.5.1.12), encoded by g.647.peg.919.

Transport, Inner Membrane
- Phosphoenolpyruvate [cytoplasm] + cellobiose [extracellular] → pyruvate [cytoplasm] + 6-Phospho-beta-D-glucosyl-(1,4)-D-glucose [cytoplasm]. cellobiose transport via PEPPyr PTS, encoded by ((g.647.peg.33 or g.647.peg.726 or g.647.peg.546 or g.647.peg.93 or g.647.peg.1328) and (g.647.peg.242 or g.647.peg.1435)) or g.647.peg.147 or g.647.peg.1397.

Other Amino Acid Metabolism
- Nicotinamide adenine dinucleotide + Choline → proton + Nicotinamide adenine dinucleotide - reduced + betaine aldehyde in the cytoplasm. choline dehydrogenase (EC 1.1.99.1), encoded by g.647.peg.1421 or g.647.peg.98.

Vitamins and Cofactor Biosynthesis
- Water + 2 ATP + 2 L-glutamine + Cobyrinate → proton + 2 L-glutamate(1-) + 2 ADP + Diphosphate + Cob(II)yrinate a,c diamide in the cytoplasm. Cob(II)yrinate a,c-diamide synthase (glutamine-hydrolysing) (EC 6.3.1.-), encoded by g.647.peg.1070.

Pyrimidine metabolism
- proton + Water + dCMP ⇌ Ammonium + dUMP in the cytoplasm. dCMP deaminase (EC 3.5.4.12), encoded by g.647.peg.40.
- Uridine + ITP(3-) → proton + UMP + IDP(3-) in the cytoplasm. Uridine kinase (ITP:Uridine) (EC 3.2.1.18), encoded by g.647.peg.1725.

Riboflavin metabolism
- 3 Water + GTP → 2 proton + Diphosphate + Formate + 2,5-Diamino-6-hydroxy-4-(5-phosphoribosylamino)-pyrimidine in the cytoplasm. GTP cyclohydrolase II (EC 3.5.4.25), encoded by g.647.peg.738.
- proton + Water + 2,5-Diamino-6-hydroxy-4-(5-phosphoribosylamino)-pyrimidine → Ammonium + 5-Amino-6-(5-phosphoribosylamino)uracil in the cytoplasm. diaminohydroxyphosphoribosylaminopyrimidine deaminase (EC 3.5.4.26), encoded by g.647.peg.947 and g.647.peg.947.

Porphyrin and chlorophyll metabolism
- 4 proton + 4 Fe2+ + O2 → 2 Water + 4 Fe3+ in the cytoplasm. ferroxidase (EC 1.16.3.1), encoded by g.647.peg.464 or g.647.peg.1142.

Cholesterol metabolism
- Isopentenyl diphosphate + Farnesyl diphosphate → Diphosphate + 2-trans,6-trans,10-trans-geranylgeranyl diphosphate(3-) in the cytoplasm. farnesyltranstransferase (EC 2.5.1.29), encoded by g.647.peg.1683.
- proton + Coenzyme A + Hydroxymethylglutaryl-CoA ⇌ Water + Acetyl-CoA + Acetoacetyl-CoA in the cytoplasm. Hydroxymethylglutaryl CoA synthase (EC 4.1.3.5), encoded by g.647.peg.1002.

N-Glycan biosynthesis
- Isopentenyl diphosphate + Farnesyl diphosphate → Diphosphate + trans,trans,cis-Geranylgeranyl diphosphate in the cytoplasm. farnesyltranstransferase (trans,trans,cis-geranylgeranyl diphosphate-generating) (EC 6.3.2.17), encoded by g.647.peg.1395.

Teichoic acid biosynthesis
- proton + CTP + Glycerol 3-phosphate → Diphosphate + CDPglycerol in the cytoplasm. glycerol-3-phosphate cytidylyltransferase (EC 2.7.7.39), encoded by g.647.peg.1190.
- Isopentenyl diphosphate + all-trans-Hexaprenyl diphosphate → Diphosphate + all-trans-Heptaprenyl diphosphate in the cytoplasm. trans-hexaprenyltranstransferase (EC 2.5.1.30), encoded by g.647.peg.1683.

Purine synthesis
- ATP + Glycine + 5-Phospho-beta-D-ribosylamine → proton + ADP + hydrogenphosphate + N1-(5-Phospho-D-ribosyl)glycinamide in the cytoplasm. phosphoribosylglycinamide synthetase (EC 6.3.4.13), encoded by 278197.10.peg.1282.
- 10-Formyltetrahydrofolate + N1-(5-Phospho-D-ribosyl)glycinamide → proton + 5,6,7,8-Tetrahydrofolate + N2-Formyl-N1-(5-phospho-D-ribosyl)glycinamide in the cytoplasm. phosphoribosylglycinamide formyltransferase, irreversible (EC 2.1.2.2), encoded by 278197.10.peg.1284.

Glyoxylate and dicarboxylate metabolism
- carbon dioxide + glycolaldehyde → proton + 3-hydroxypyruvate in the cytoplasm. Glycoaldehyde:CO2 ligase (EC 4.1.1.40), encoded by g.647.peg.699.
- proton + Nicotinamide adenine dinucleotide phosphate - reduced + 2-Hydroxy-3-oxopropanoate → Nicotinamide adenine dinucleotide phosphate + D-glycerate in the cytoplasm. tartronate semialdehyde reductase, NADP (EC 1.1.1.60), encoded by g.647.peg.1247 or g.647.peg.1247.

One carbon pool by folate
- 5,6,7,8-Tetrahydrofolate + S-Aminomethyldihydrolipoylprotein → Ammonium + Dihydrolipolprotein + 5,10-Methylenetetrahydrofolate in the cytoplasm. glycine cleavage complex (EC 2.1.2.10), encoded by g.647.peg.363.

Glutathione metabolism
- L-glutamate(1-) + L-cysteinylglycine → Water + Reduced glutathione in the cytoplasm. Gamma-glutamyltransferase (EC 2.3.2.2), encoded by unknown gene.

Glycine and Serine Metabolism
- 5,6,7,8-Tetrahydrofolate + L-serine ⇌ Water + Glycine + 5,10-Methylenetetrahydrofolate in the cytoplasm. glycine hydroxymethyltransferase, reversible (EC 2.1.2.1), encoded by 278197.10.peg.1165.
- D-serine → Ammonium + pyruvate in the cytoplasm. d_Serine deaminase (EC 4.3.1.18), encoded by g.647.peg.743.

Glutamate metabolism
- Ammonium + L-glutamate(1-) + ATP → proton + ADP + hydrogenphosphate + L-glutamine in the cytoplasm. glutamine synthetase (EC 6.3.1.2), encoded by 278197.10.peg.660.

Peptidoglycan biosynthesis
- Ammonium + ATP + Undecaprenyl-diphospho-N-acetylmuramoyl-(N-acetylglucosamine)-L-ala-D-glu-meso-2,6-diaminopimeloyl-D-ala-D-ala → proton + ADP + hydrogenphosphate + Undecaprenyl-diphospho-N-acetylmuramoyl-(N-acetylglucosamine)-L-alanyl-D-glutaminyl-meso-2,6-diaminopimeloyl-D-alanyl-D-alanine in the cytoplasm. glutamine synthetase (uaagmda) (EC 6.3.1.2), encoded by g.647.peg.1336.

Alternate Carbon and Nitrogen source, Dipeptide Metabolism
- Water + Glycylphenylalanine ⇌ Glycine + L-phenylalanine in the cytoplasm. hydrolysis of glycylphenylalanine (EC 3.4.11.2, 3.4.13), encoded by g.647.peg.1157.

Lipopolysaccharide Biosynthesis / Recycling
- CTP + 3-Deoxy-D-manno-2-octulosonate → Diphosphate + CMP-3-deoxy-D-manno-octulosonate in the cytoplasm. 3-deoxy-manno-octulosonate cytidylyltransferase (EC 2.7.7.38), encoded by g.647.peg.1481.

Phenylalanine metabolism
- Oxaloacetate + L-Arogenate ⇌ L-aspartate(1-) + Prephenate in the cytoplasm. L-arogenate:2-oxoglutarate aminotransferase (EC 2.6.1.57), encoded by 278197.10.peg.226.

Inositol phosphate metabolism
- Water + 1D-myo-inositol 3-phosphate(2-) → hydrogenphosphate + myo-inositol in the cytoplasm. myo-inositol 3-phosphatase (EC 3.1.3.25), encoded by g.647.peg.786.
- Water + 1D-myo-inositol 4-phosphate(2-) → hydrogenphosphate + myo-inositol in the cytoplasm. myo-inositol 4-phosphatase (EC 3.1.3.25), encoded by g.647.peg.786.

Nucleotides and nucleic acids
- Nicotinamide adenine dinucleotide + dTTP → proton + Nicotinamide adenine dinucleotide phosphate + dTDP in the cytoplasm. NAD kinase (dTTP) (EC 2.7.1.23), encoded by g.647.peg.520.

NAD Metabolism
- Water + ATP + L-glutamine + Deamino-NAD+ → proton + Nicotinamide adenine dinucleotide + L-glutamate(1-) + AMP + Diphosphate in the cytoplasm. NAD synthase (glutamine-hydrolysing) (EC 6.3.5.1), no gene assigned.
- proton + ADP + NMN → ATP + N-Ribosylnicotinamide in the cytoplasm. NMN phosphatase (EC 3.1.3.2), encoded by g.647.peg.1674.

Nicotinate and nicotinamide metabolism
- proton + 5-Phospho-alpha-D-ribose 1-diphosphate + Nicotinate → Diphosphate + Nicotinate D-ribonucleotide in the cytoplasm. NAPRTase (EC 6.3.4.21), encoded by g.647.peg.718.

Gluconeogenesis
- proton + pyruvate + lipoamide → carbon dioxide + S-Acetyldihydrolipoamide in the cytoplasm. pyruvate dehydrogenase (lipoamide) (EC 1.2.4.1), no gene assigned.
- Coenzyme A + S-Acetyldihydrolipoamide ⇌ Acetyl-CoA + dihydrolipoamide in the cytoplasm. pyruvate dehydrogenase (dihydrolipoamide) reversible (EC 2.3.1.12), encoded by g.647.peg.986.

Glycine, serine, alanine, and threonine metabolism
- Nicotinamide adenine dinucleotide + 3-Phospho-D-glycerate ⇌ proton + Nicotinamide adenine dinucleotide - reduced + 3-phosphonatooxypyruvate(3-) in the cytoplasm. 3-Phospho-D-glycerateNAD+ 2-oxidoreductase (EC 1.1.1.95), encoded by 278197.10.peg.1211.

CoA Biosynthesis
- ATP + L-cysteine + D-4'-Phosphopantothenate → proton + AMP + Diphosphate + N-((R)-4-Phosphopantothenoyl)-L-cysteine in the cytoplasm. phosphopantothenate-cysteine ligase (EC 3.1.3.4), encoded by 278197.10.peg.731.

Raffinose Metabolism
- Water + Raffinose → D-Fructose + Melibiose in the cytoplasm. raffinose hydrolyzing enzyme (EC 3.2.1.26), encoded by g.647.peg.1690.

VITAMIN A METABOLISM
- Nicotinamide adenine dinucleotide + All-trans-Retinol ⇌ proton + Nicotinamide adenine dinucleotide - reduced + All-trans-Retinal in the cytoplasm. retinol dehydrogenase (all-trans) (EC 1.1.1.105), encoded by g.647.peg.1421 or g.647.peg.98.

LIPOATE METABOLISM
- ATP + Lipoate ⇌ Diphosphate + lipoyl-AMP(1-) in the cytoplasm. RE1944 (EC 2.3.1.65), encoded by g.647.peg.104.

Carbon fixation in photosynthetic organisms
- Water + Sedoheptulose 1,7-bisphosphate → hydrogenphosphate + Sedoheptulose 7-phosphate in the cytoplasm. Sedoheptulose 1,7-bisphosphate 1-phosphohydrolase, encoded by g.647.peg.665.

PEP-dependent transporter
- Phosphoenolpyruvate [cytoplasm] + D-glucitol [extracellular] → pyruvate [cytoplasm] + D-Sorbitol 6-phosphate [cytoplasm]. D sorbitol transport via PEPPyr PTS, encoded by g.647.peg.1430 and g.647.peg.506 and unknown gene and g.647.peg.1700 and unknown gene.

Selenoamino acid metabolism
- Water + Se-Adenosylselenohomocysteine → Adenosine + Selenohomocysteine in the cytoplasm. Se-Adenosylselenohomocysteine hydrolase (EC 3.3.1.1), encoded by g.647.peg.151.

Plant polysaccharide degradation
- Water + Stachyose ⇌ D-Galactose + Raffinose in the cytoplasm. a-galactosidase (stachyose) (EC 3.2.1.22), encoded by g.647.peg.1154 or g.647.peg.1705.

Cofactor and Prosthetic Group Metabolism
- Hydrogen peroxide + Reduced thioredoxin → 2 Water + Oxidized thioredoxin in the cytoplasm. hydrogen peroxide reductase (thioredoxin) (EC 1.11.1.7), encoded by g.647.peg.937 or g.647.peg.1708.

Thiamine metabolism
- ATP + Thiamin → proton + AMP + Thiamine diphosphate in the cytoplasm. Thiamin pyrophosphokinase (EC 2.7.6.2) (EC 4.2.3.1), encoded by g.647.peg.1655.
- Water + Thiamin → proton + 4-Methyl-5-(2-hydroxyethyl)-thiazole + 4-Amino-5-hydroxymethyl-2-methylpyrimidine in the cytoplasm. thiaminase (EC 3.5.99.2), encoded by g.647.peg.1172.

Sulfur metabolism
- proton + Nicotinamide adenine dinucleotide phosphate - reduced + Oxidized thioredoxin ⇌ Nicotinamide adenine dinucleotide phosphate + Reduced thioredoxin in the cytoplasm. Thioredoxin reductase (EC 1.8.1.9), encoded by g.647.peg.1039 or g.647.peg.1055.
- 2 Reduced glutathione + thiosulfate(2-) ⇌ Sulfite + Hydrogen sulfide + Oxidized glutathione in the cytoplasm. Thiosulfate thiol sulfurtransferase, encoded by g.647.peg.449.

Tyrosine, Tryptophan, and Phenylalanine Metabolism
- 2-Oxoglutarate + L-tyrosine ⇌ L-glutamate(1-) + 3-(4-hydroxyphenyl)pyruvate in the cytoplasm. tyrosine transaminase (EC 2.6.1.5), encoded by g.647.peg.28.

Aminosugars metabolism
- UDP-N-acetyl-alpha-D-glucosamine(2-) ⇌ UDP-N-acetyl-D-galactosamine(2-) in the cytoplasm. UDP-N-acetylglucosamine 4-epimerase (EC 5.1.3.7), encoded by g.647.peg.723 or g.647.peg.827.

CoA Catabolism
- ATP + N-[(R)-pantothenoyl]-L-cysteinate ⇌ proton + ADP + N-((R)-4-Phosphopantothenoyl)-L-cysteine in the cytoplasm. ATP:pantothenate 4-phosphotransferase Pantothenate and CoA biosynthesis EC:2.7.1.33, encoded by g.647.peg.1235.

Bile acid synthesis
- Nicotinamide adenine dinucleotide + 5beta-cholestane-3alpha,7alpha,26-triol ⇌ proton + Nicotinamide adenine dinucleotide - reduced + 3alpha,7alpha-dihydroxy-5beta-cholestan-26-al in the cytoplasm. alcohol dehydrogenase Bile acid biosynthesis EC:1.1.1.1, encoded by g.647.peg.98 or g.647.peg.1421.